De Novo Triacylglycerol Biosynthesis TG(i-21:0/a-21:0/20:0) (SMP0041181, PW042085)

Organism: Homo sapiens
Category: Metabolic

Description:
A triglyceride (TG, triacylglycerol, TAG, or triacylglyceride) is an ester derived from glycerol and three fatty acids. Triglycerides are the main constituents of body fat in humans and other animals, as well as vegetable fat. They are also present in the blood to enable the bidirectional transference of adipose fat and blood glucose from the liver, and are a major component of human skin oils. (Wikipedia) De novo biosynthesis of triglycerides is also known as the phosphatidic acid pathway, and it is mainly associated with the liver and adipose tissue. All membrane-localized enzymes are coloured dark green in the image. First, dihydroxyacetone phosphate (or glycerone phosphate) from glycolysis is used by the cytosolic enzyme glycerol-3-phosphate dehydrogenase [NAD(+)] to synthesize sn-glycerol 3-phosphate. Second, the mitochondrial outer membrane enzyme glycerol-3-phosphate acyltransferase esterifies an acyl-group to the sn-1 position of sn-glycerol 3-phosphate to form 1-acyl-sn-glycerol 3-phosphate (lysophosphatidic acid or LPA). The next three steps are localized to the endoplasmic reticulum membrane. The enzyme 1-acyl-sn-glycerol-3-phosphate acyltransferase converts LPA into phosphatidic acid (1,2-diacyl-sn-glycerol 3-phosphate) by esterifying an acyl-group to the sn-2 position of the glycerol backbone. Next, magnesium-dependent phosphatidate phosphatase catalyzes the conversion of phosphatidic acid into diacylglycerol. Last, the enzyme diacylglycerol O-acyltransferase synthesizes triacylglycerol from diacylglycerol and a fatty acyl-CoA.

Proteins:
Glycerol-3-phosphate acyltransferase 1, mitochondrial (GPAM, Q9HCL2); Glycerol-3-phosphate dehydrogenase [NAD(+)], cytoplasmic (GPD1, P21695); 1-acyl-sn-glycerol-3-phosphate acyltransferase alpha (AGPAT1, Q99943); Diacylglycerol O-acyltransferase 1 (DGAT1, O75907); Phosphatidate phosphatase LPIN1 (LPIN1, Q14693)

Metabolites:
Anteisoheneicosanoyl-CoA; Coenzyme A; DG(i-21:0/a-21:0/0:0); Dihydroxyacetone phosphate; Eicosanoyl-CoA; Glycerol 3-phosphate; Hydrogen Ion; Isoheneicosanoyl-CoA; LPA(i-21:0/0:0); NAD; NADH; PA(i-21:0/a-21:0); Phosphate; TG(i-21:0/a-21:0/20:0); Water

Reactions:
1. NADH + Dihydroxyacetone phosphate + Hydrogen Ion => NAD + Glycerol 3-phosphate; enzyme: Glycerol-3-phosphate dehydrogenase [NAD(+)], cytoplasmic (GPD1)
2. Isoheneicosanoyl-CoA + Glycerol 3-phosphate => Coenzyme A + LPA(i-21:0/0:0); enzyme: Glycerol-3-phosphate acyltransferase 1, mitochondrial (GPAM)
3. Anteisoheneicosanoyl-CoA + LPA(i-21:0/0:0) => Coenzyme A + PA(i-21:0/a-21:0); enzyme: 1-acyl-sn-glycerol-3-phosphate acyltransferase alpha (AGPAT1)
4. Water + PA(i-21:0/a-21:0) => DG(i-21:0/a-21:0/0:0) + Phosphate; enzyme: Phosphatidate phosphatase LPIN1 (LPIN1)
5. Eicosanoyl-CoA + DG(i-21:0/a-21:0/0:0) => Coenzyme A + TG(i-21:0/a-21:0/20:0); enzyme: Diacylglycerol O-acyltransferase 1 (DGAT1)

Linked pathways:
Glycolysis via Dihydroxyacetone phosphate

References:
PMID 18238778, PMID 21873652, PMID 16214399, PMID 8944226, PMID 24549054, PMID 7772607, PMID 14702039, PMID 17974005